One subsystem of Generated by homology with MetaCyc database (JunGeng/Microbiota-D3), a genome-scale metabolic model of Fusobacterium periodonticum: 4 reactions and 5 genes.

- L-histidine → ammonium + urocanate in the system. histidase (EC 4.3.1.3), encoded by WP_035467507.1.
- urocanate + H2O → 4-imidazolone-5-propanoate in the system. urocanase (EC 4.2.1.49), encoded by WP_005968067.1.
- 4-imidazolone-5-propanoate + H2O → N-formimino-L-glutamate in the system. imidazolone-5-propionate hydrolase;imidazole propionase;imidazolonepropionase (EC 3.5.2.7), encoded by WP_008793690.1. PMID 16990261.
- 5-10-METHENYL-THF-GLU-N + H2O ⇌ FORMYL-THF-GLU-N + H+ in the system. methenyl tetrahydrofolate cyclohydrolase;methenyltetrahydrofolate cyclohydrolase;5,10-methenyltetrahydrofolate 5-hydrolase (decyclizing);5,10-methenyl-tetrahydropteroyl-[gamma-Glu] 5-hydrolase (decyclizing) (EC 3.5.4.9), encoded by AC1U1T_RS08345 or WP_008794128.1.

Genes: WP_008793690.1, WP_035467507.1, WP_005968067.1, AC1U1T_RS08345, WP_008794128.1

Subsystem: L-histidine degradation III